One subsystem of 1496.3132.PATRIC.KEGGprot.bhi (csbl/cdifficile_diet_interactions), a genome-scale metabolic model of an organism or community that the file does not name: 3 reactions and 3 genes.
The model file names no subsystems; reactions are grouped by the subsystem or pathway that their identifiers have in BiGG, VMH, KEGG or MetaCyc, so a group may be only a fragment of its pathway.
Gene identifiers with a prefix, such as pla:Plav_2252, appear to be sequence matches in KEGG and can belong to other species.

1. 5-fluoromuconolactone lactonohydrolase, EC 3.1.1.45
   5-Fluoromuconolactone + H2O ⇌ F- + 2 H+ + Maleylacetate  (cytosol)
   Genes: pla:Plav_2252 or mgy:MGMSRv2__3679

2. 4-fluoromuconolactone lactonohydrolase, EC 3.1.1.45
   4-Fluoromuconolactone + H2O ⇌ 2 H+ + F- + Maleylacetate  (cytosol)
   Genes: pla:Plav_2252 or mgy:MGMSRv2__3679

3. 4-fluoromuconolactone lyase (decyclizing), EC 5.5.1.1
   4-Fluoromuconolactone → 3-Fluoro-cis,cis-muconate + H+  (cytosol)
   Genes: pdx:Psed_0821

Subsystem: Fluorobenzoate degradation